One subsystem of Path2Models BMID000000142832, a genome-scale metabolic model of Cyanobacterium aponinum (strain PCC 10605): 12 reactions and 11 genes.
The model assigns no subsystems; reactions are grouped by the KEGG pathway of their KEGG reaction, so a group may be only a fragment of its pathway. Arrows are two-way because the pipeline did not curate directions.

1. ATP:L-aspartate 4-phosphotransferase, EC 2.7.2.4
   ATP + L-aspartate(1-) <-> 4-phosphonato-L-aspartic acid(2-) + ADP  (intracellular)
   Genes: Cyan10605_2110
   KEGG R00480

2. L-Aspartate-4-semialdehyde:NADP+ oxidoreductase (phosphorylating), EC 1.2.1.11
   H(+) + 4-phosphonato-L-aspartic acid(2-) + NADPH <-> L-aspartate 4-semialdehyde + NADP(+) + phosphate  (intracellular)
   Genes: Cyan10605_0019
   KEGG R02291

3. L-Homoserine:NAD+ oxidoreductase, EC 1.1.1.3
   H(+) + NADH(2-) + L-aspartate 4-semialdehyde <-> L-homoserine zwitterion + NAD(+)  (intracellular)
   Genes: Cyan10605_1393
   KEGG R01773

4. L-homoserine:NADP+ oxidoreductase, EC 1.1.1.3
   H(+) + L-aspartate 4-semialdehyde + NADPH <-> L-homoserine zwitterion + NADP(+)  (intracellular)
   Genes: Cyan10605_1393
   KEGG R01775

5. 2,3,4,5-Tetrahydrodipicolinate:NADP+ oxidoreductase, EC 1.3.1.26
   H(+) + NADPH + (S)-2,3-dihydrodipicolinate <-> (S)-2,3,4,5-tetrahydrodipicolinate(2-) + NADP(+)  (intracellular)
   Genes: Cyan10605_3435
   KEGG R04199

6. LL-2,6-diaminoheptanedioate:2-oxoglutarate aminotransferase, EC 2.6.1.83
   H(+) + H2O + (S)-2,3,4,5-tetrahydrodipicolinate(2-) + L-glutamate <-> 2-oxoglutarate + (2S,6S)-2,6-diaminopimelic acid dizwitterion  (intracellular)
   Genes: Cyan10605_0344 or Cyan10605_2106
   KEGG R07613

7. LL-2,6-Diaminoheptanedioate 2-epimerase, EC 5.1.1.7
   (2S,6S)-2,6-diaminopimelic acid dizwitterion <-> meso-2,6-diaminopimelic acid dizwitterion  (intracellular)
   Genes: Cyan10605_0557
   KEGG R02735

8. meso-2,6-diaminoheptanedioate carboxy-lyase (L-lysine-forming), EC 4.1.1.20
   H(+) + meso-2,6-diaminopimelic acid dizwitterion <-> CO(2) + L-lysinium(1+)  (intracellular)
   Genes: Cyan10605_2509
   KEGG R00451

9. UDP-N-acetylmuramoyl-L-alanyl-D-glutamate:(L)-meso-2,6-diaminoheptanedioate gamma-ligase (ADP-forming), EC 6.3.2.13
   H(+) + UDP-N-acetylmuramoyl-L-alanyl-D-gamma-glutamyl-meso-2,6-diaminoheptanedioate(4-) + ADP + phosphate <-> ATP + meso-2,6-diaminopimelic acid dizwitterion + UDP-N-acetylmuramoyl-L-alanyl-D-glutamate(4-)  (intracellular)
   Genes: Cyan10605_2103
   KEGG R02788

10. 2,3,4,5-Tetrahydrodipicolinate:NAD+ oxidoreductase, EC 1.3.1.26
   H(+) + NADH(2-) + (S)-2,3-dihydrodipicolinate <-> (S)-2,3,4,5-tetrahydrodipicolinate(2-) + NAD(+)  (intracellular)
   Genes: Cyan10605_3435
   KEGG R04198

11. L-aspartate-4-semialdehyde hydro-lyase [adding pyruvate and cyclizing; (2S,4S)-4-hydroxy-2,3,4,5-tetrahydrodipicolinate-forming], EC 4.3.3.-, 4.3.3.7
   pyruvate + L-aspartate 4-semialdehyde <-> H(+) + H2O + (4S)-4-hydroxy-2,3,4,5-tetrahydro-(2S)-dipicolinate  (intracellular)
   Genes: Cyan10605_0020
   KEGG R10147

12. UDP-N-acetylmuramoyl-L-alanyl-D-glutamyl-meso-2,6-diaminoheptanedioate:D-alanyl-D-alanine ligase(ADP-forming), EC 6.3.2.10, 6.3.2.15
   H(+) + UDP-N-acetylmuramoyl-L-alanyl-D-glutamyl-6-carboxy-L-lysyl-D-alanyl-D-alanine + ADP + phosphate <-> UDP-N-acetylmuramoyl-L-alanyl-D-gamma-glutamyl-meso-2,6-diaminoheptanedioate(4-) + ATP + D-alanyl-D-alanine  (intracellular)
   Genes: Cyan10605_1792
   KEGG R04617

Subsystem: Lysine biosynthesis